De Novo Triacylglycerol Biosynthesis TG(20:0/i-15:0/17:0) (SMP0140718)

Organism: Mus musculus
Category: Metabolite Pathway / Metabolic

Summary
A triglyceride (TG, triacylglycerol, TAG, or triacylglyceride) is an ester derived from glycerol and three fatty acids. Triglycerides are the main constituents of body fat in humans and other animals, as well as vegetable fat. They are also present in the blood to enable the bidirectional transference of adipose fat and blood glucose from the liver, and are a major component of human skin oils. (Wikipedia) De novo biosynthesis of triglycerides is also known as the phosphatidic acid pathway, and it is mainly associated with the liver and adipose tissue. All membrane-localized enzymes are coloured dark green in the image. First, dihydroxyacetone phosphate (or glycerone phosphate) from glycolysis is used by the cytosolic enzyme glycerol-3-phosphate dehydrogenase [NAD(+)] to synthesize sn-glycerol 3-phosphate. Second, the mitochondrial outer membrane enzyme glycerol-3-phosphate acyltransferase esterifies an acyl-group to the sn-1 position of sn-glycerol 3-phosphate to form 1-acyl-sn-glycerol 3-phosphate (lysophosphatidic acid or LPA). The next three steps are localized to the endoplasmic reticulum membrane. The enzyme 1-acyl-sn-glycerol-3-phosphate acyltransferase converts LPA into phosphatidic acid (1,2-diacyl-sn-glycerol 3-phosphate) by esterifying an acyl-group to the sn-2 position of the glycerol backbone. Next, magnesium-dependent phosphatidate phosphatase catalyzes the conversion of phosphatidic acid into diacylglycerol. Last, the enzyme diacylglycerol O-acyltransferase synthesizes triacylglycerol from diacylglycerol and a fatty acyl-CoA.

Proteins
Glycerol-3-phosphate dehydrogenase [NAD(+)], cytoplasmic (Gpd1, P13707); Glycerol-3-phosphate dehydrogenase [NAD(+)], cytoplasmic (Gpd1, Q5DTS5); Glycerol-3-phosphate acyltransferase; 1-acyl-sn-glycerol-3-phosphate acyltransferase

Genes in the diagram
Gpam, Agpat1, Lpin1, Dgat1

Metabolites
Coenzyme A; DG(20:0/i-15:0/0:0); Dihydroxyacetone phosphate; Eicosanoyl-CoA; Glycerol 3-phosphate; Heptadecanoyl-CoA; Hydrogen Ion; Isopentadecanoyl-CoA; LysoPA(20:0/0:0); NAD; NADH; PA(20:0/i-15:0); Phosphate; TG(20:0/i-15:0/17:0); Water

Reactions among these elements
1. Dihydroxyacetone phosphate + NADH => Glycerol 3-phosphate + NAD; catalyst: Glycerol-3-phosphate dehydrogenase [NAD(+)], cytoplasmic (Gpd1)
2. Eicosanoyl-CoA + Glycerol 3-phosphate => Coenzyme A + LysoPA(20:0/0:0); catalyst: Glycerol-3-phosphate acyltransferase (Gpam)
3. LysoPA(20:0/0:0) + Isopentadecanoyl-CoA => Coenzyme A + PA(20:0/i-15:0); catalyst: 1-Acyl-sn-glycerol-3-phosphate acyltransferase (Agpat2)
4. PA(20:0/i-15:0) + Water => DG(20:0/i-15:0/0:0) + Phosphate; catalyst: Phosphatidate phosphatase (Lpin1)
5. DG(20:0/i-15:0/0:0) + Heptadecanoyl-CoA => TG(20:0/i-15:0/17:0) + Coenzyme A; catalyst: Diacylglycerol O-acyltransferase

References
PMID 3027100, PMID 3755721, PMID 3015943, PMID 1721057, PMID 16682971, PMID 16141072, PMID 9299423, PMID 14656967, PMID 15367102, PMID 11792863, PMID 11138012, PMID 9789033